One subsystem of AGORA2 Streptococcus pneumoniae GA07914, a genome-scale metabolic model of Streptococcus pneumoniae GA07914, version 2.01: 30 reactions and 29 genes.

reaction | equation | compartment | EC | gene rule | PMID
6-phospho-beta-glucosidase | H2O + Salicin 6-phosphate -> 2-(Hydroxymethyl)phenol + D-Glucose 6-phosphate | cytosol | 3.2.1.86 | CN50_RS05495 or CN50_RS06180 | -
alpha-D-Glucose 6-phosphate ketol-isomerase | D-Glucose 6-phosphate <-> beta-D-glucose 6-phosphate | cytosol | 5.3.1.9 | CN50_RS12590 | -
beta-D-Glucose 6-phosphate ketol-isomerase | beta-D-glucose 6-phosphate <-> D-Fructose 6-phosphate | cytosol | 5.3.1.9 | CN50_RS12590 | -
Phosphofructokinase | ATP + D-Fructose 6-phosphate -> ADP + D-Fructose 1,6-bisphosphate + H+ | cytosol | 2.7.1.11 | 760756.3.802_22.peg | -
Fructose-Bisphosphate Aldolase | D-Fructose 1,6-bisphosphate <-> Dihydroxyacetone phosphate + Glyceraldehyde 3-phosphate | cytosol | 4.1.2.13 | 760756.3.524_5.peg | -
Triose-Phosphate Isomerase | Dihydroxyacetone phosphate <-> Glyceraldehyde 3-phosphate | cytosol | 5.3.1.1 | 760756.3.1429_45.peg | -
glyceraldehyde-3-phosphate dehydrogenase (NADP+) irreversible | Glyceraldehyde 3-phosphate + H2O + NADP+ -> 3-Phospho-D-glycerate + 2 H+ + NADPH | cytosol | - | CN50_RS08020 | -
Phosphoglycerate Kinase | 3-Phospho-D-glycerate + ATP <-> 3-Phospho-D-glyceroyl phosphate + ADP | cytosol | 2.7.2.3 | 760756.3.434_30.peg | -
Glyceraldehyde-3-Phosphate Dehydrogenase | Glyceraldehyde 3-phosphate + NAD+ + phosphate <-> 3-Phospho-D-glyceroyl phosphate + H+ + NADH | cytosol | 1.2.1.12, 1.2.1.59 | 760756.3.1843_11.peg | -
D-Glyceraldehyde-3-phosphate:NADP+ oxidoreductase(phosphorylating) | Glyceraldehyde 3-phosphate + NADP+ + phosphate <-> 3-Phospho-D-glyceroyl phosphate + H+ + NADPH | cytosol | 1.2.1.13, 1.2.1.59 | 760756.3.1016_12.peg | -
Phosphoglycerate Mutase | D-Glycerate 2-phosphate <-> 3-Phospho-D-glycerate | cytosol | 5.4.2.1, 5.4.2.11, 5.4.2.12 | 760756.3.1495_33.peg | -
Glucose-6-Phosphate Isomerase | D-Glucose 6-phosphate <-> D-Fructose 6-phosphate | cytosol | 5.3.1.9 | 760756.3.1900_27.peg | -
Phosphoglucomutase | D-Glucose 1-phosphate <-> D-Glucose 6-phosphate | cytosol | 5.4.2.2, 5.4.2.5, 5.4.2.8 | CN50_RS09610 | -
Salicin 6 phosphate glucohydrolase | H2O + Salicin 6-phosphate -> 2-(Hydroxymethyl)phenol + beta-D-glucose 6-phosphate | cytosol | 3.2.1.86 | CN50_RS05495 or CN50_RS06180 | -
Arbutin 6-phosphate glucohydrolase | Arbutin 6-phosphate + H2O -> D-Glucose 6-phosphate + Hydroquinone | cytosol | 3.2.1.86 | CN50_RS06180 or CN50_RS05495 | -
Arbutin 6-phosphate glucohydrolase | Arbutin 6-phosphate + H2O -> beta-D-glucose 6-phosphate + Hydroquinone | cytosol | 3.2.1.86 | CN50_RS06180 or CN50_RS05495 | -
Acetyl Coenzyme A Synthetase | Acetate + ATP + CoA -> Acetyl-CoA + AMP + Diphosphate | cytosol | 6.2.1.1 | - | -
pyruvate dehydrogenase (dihydrolipoamide) reversible | S-Acetyldihydrolipoamide + CoA <-> Acetyl-CoA + dihydrolipoamide | cytosol | 2.3.1.12 | CN50_RS08135 | -
pyruvate dehydrogenase (dihydrolipoamide dehydrogenase) | dihydrolipoamide + NAD+ -> H+ + lipoamide + NADH | cytosol | 1.8.1.4 | CN50_RS08130 or CN50_RS10040 | -
alcohol dehydrogenase (ethanol) | Ethanol + NAD+ <-> Acetaldehyde + H+ + NADH | cytosol | 1.1.1.1, 1.1.1.71 | CN50_RS11270 or CN50_RS04330 or CN50_RS12265 | -
6-phospho-beta-glucosidase | 6-Phospho-beta-D-glucosyl-(1,4)-D-glucose + H2O -> D-Glucose 6-phosphate + D-glucose | cytosol | 3.2.1.86 | CN50_RS05495 or CN50_RS06180 | -
aldose 1-epimerase (glucose), reversible | beta D-glucose <-> D-glucose | cytosol | 5.1.3.3 | CN50_RS03295 | -
Hexokinase (D-Glucose:ATP) | ATP + D-glucose -> ADP + D-Glucose 6-phosphate + H+ | cytosol | 2.7.1.1, 2.7.1.2 | CN50_RS05905 | -
Enolase | D-Glycerate 2-phosphate <-> H2O + Phosphoenolpyruvate | cytosol | 4.2.1.11 | 760756.3.1025_3.peg | -
Pyruvate Kinase | ADP + H+ + Phosphoenolpyruvate -> ATP + Pyruvate | cytosol | 2.7.1.40 | 760756.3.803_36.peg | -
L-Lactate Dehydrogenase | L-lactate + NAD+ <-> H+ + NADH + Pyruvate | cytosol | 1.1.1.27 | CN50_RS08385 | -
fructose-1-phosphate kinase | ATP + D-Fructose 1-phosphate -> ADP + D-Fructose 1,6-bisphosphate + H+ | cytosol | 2.7.1.56 | CN50_RS06825 and CN50_RS08250 | -
glucose-1-phosphate adenylyltransferase | ATP + D-Glucose 1-phosphate + H+ -> ADP alpha-D-glucoside(2-) + Diphosphate | cytosol | 2.7.7.27 | CN50_RS08035 and CN50_RS08030 | -
ATPD-glucose 6-phosphotransferase | ATP + beta D-glucose -> ADP + beta-D-glucose 6-phosphate + H+ | cytosol | 2.7.1.1 | CN50_RS05905 | -
Phosphofructokinase | ATP + D-Tagatose 6-phosphate -> ADP + H+ + D-Tagatose 1,6-biphosphate | cytosol | 2.7.1.11 | (CN50_RS08250 and CN50_RS06825) or CN50_RS06945 | -

Genes: CN50_RS05495, CN50_RS06180, CN50_RS11270, CN50_RS04330, CN50_RS12265, CN50_RS08020, 760756.3.1025_3.peg, 760756.3.524_5.peg, CN50_RS06825, CN50_RS08250, CN50_RS12590, CN50_RS03295, 760756.3.1843_11.peg, 760756.3.1016_12.peg, CN50_RS08035, CN50_RS08030, CN50_RS05905, CN50_RS08385, CN50_RS08135, CN50_RS08130, CN50_RS10040, 760756.3.802_22.peg, CN50_RS06945, 760756.3.1900_27.peg, 760756.3.434_30.peg, 760756.3.1495_33.peg, CN50_RS09610, 760756.3.803_36.peg, 760756.3.1429_45.peg

Subsystem: Glycolysis/gluconeogenesis